Cardiolipin Biosynthesis CL(18:1(11Z)/18:1(11Z)/22:5(4Z,7Z,10Z,13Z,16Z)/18:0) (SMP0094048, PW095069)

Organism: Rattus norvegicus
Category: Metabolic

Reactions:
1. NADH + Dihydroxyacetone phosphate + Hydrogen Ion => NAD + Glycerol 3-phosphate; catalyst: Glycerol-3-phosphate dehydrogenase [NAD(+)], cytoplasmic (Gpd1l)
2. Glycerol 3-phosphate + cis-Vaccenoyl-CoA => Coenzyme A + LPA(18:1(11Z)/0:0); catalyst: Glycerol-3-phosphate acyltransferase 2, mitochondrial (Gpat2)
3. LPA(18:1(11Z)/0:0) + cis-Vaccenoyl-CoA => Coenzyme A + PA(18:1(11Z)/18:1(11Z)); catalyst: 1-acylglycerol-3-phosphate O-acyltransferase 1
4. Transport: PA(18:1(11Z)/18:1(11Z)) [Mitochondrial Outer Membrane] => PA(18:1(11Z)/18:1(11Z)) [Mitochondrial Inner Membrane]
5. Cytidine triphosphate + PA(18:1(11Z)/18:1(11Z)) => Pyrophosphate + CDP-DG(18:1(11Z)/18:1(11Z)); catalyst: Phosphatidate cytidylyltransferase (Cds2); EC 2.7.7.41
6. CDP-DG(18:1(11Z)/18:1(11Z)) + Glycerol 3-phosphate => Cytidine monophosphate + PGP(18:1(11Z)/18:1(11Z)); catalyst: CDP-diacylglycerol--glycerol-3-phosphate 3-phosphatidyltransferase (Pgs1); EC 2.7.8.5
7. Water + PGP(18:1(11Z)/18:1(11Z)) => Phosphate + PG(18:1(11Z)/18:1(11Z)); catalyst: Phosphatidylglycerophosphatase and protein-tyrosine phosphatase 1 (Ptpmt1)
8. CDP-DG(22:5(4Z,7Z,10Z,13Z,16Z)/18:0) + PG(18:1(11Z)/18:1(11Z)) => Cytidine monophosphate + CL(18:1(11Z)/18:1(11Z)/22:5(4Z,7Z,10Z,13Z,16Z)/18:0); catalyst: Cardiolipin synthase (CMP-forming) (Crls1)

Linked pathways:
Glycolysis via Dihydroxyacetone phosphate

Proteins:
Phosphatidate cytidylyltransferase (Cds2, G3V8W2); Phosphatidylglycerophosphatase and protein-tyrosine phosphatase 1 (Ptpmt1, G3V7B6); CDP-diacylglycerol--glycerol-3-phosphate 3-phosphatidyltransferase (Pgs1, D4A5W8); Cardiolipin synthase (CMP-forming) (Crls1, Q5U2V5); Glycerol-3-phosphate dehydrogenase [NAD(+)] (Gpd1l, D3ZAP9); Glycerol-3-phosphate acyltransferase 2, mitochondrial (Gpat2, D3ZI76); 1-acylglycerol-3-phosphate O-acyltransferase 1

Metabolites:
CDP-DG(18:1(11Z)/18:1(11Z)); CDP-DG(22:5(4Z,7Z,10Z,13Z,16Z)/18:0); CL(18:1(11Z)/18:1(11Z)/22:5(4Z,7Z,10Z,13Z,16Z)/18:0); Coenzyme A; Cytidine monophosphate; Cytidine triphosphate; Dihydroxyacetone phosphate; Glycerol 3-phosphate; Hydrogen Ion; LPA(18:1(11Z)/0:0); NAD; NADH; PA(18:1(11Z)/18:1(11Z)); PG(18:1(11Z)/18:1(11Z)); PGP(18:1(11Z)/18:1(11Z)); Phosphate; Pyrophosphate; Water; cis-Vaccenoyl-CoA

Description:
Cardiolipin (CL) is an important component of the inner mitochondrial membrane where it constitutes about 20% of the total lipid composition. It is essential for the optimal function of numerous enzymes that are involved in mitochondrial energy metabolism (Wikipedia). Cardiolipin biosynthesis occurs mainly in the mitochondria, but there also exists an alternative synthesis route for CDP-diacylglycerol that takes place in the endoplasmic reticulum. This second route may supplement this pathway. All membrane-localized enzymes are coloured dark green in the image. First, dihydroxyacetone phosphate (or glycerone phosphate) from glycolysis is used by the cytosolic enzyme glycerol-3-phosphate dehydrogenase [NAD(+)] to synthesize sn-glycerol 3-phosphate. Second, the mitochondrial outer membrane enzyme glycerol-3-phosphate acyltransferase esterifies an acyl-group to the sn-1 position of sn-glycerol 3-phosphate to form 1-acyl-sn-glycerol 3-phosphate (lysophosphatidic acid or LPA). Third, the enzyme 1-acyl-sn-glycerol-3-phosphate acyltransferase converts LPA into phosphatidic acid (PA or 1,2-diacyl-sn-glycerol 3-phosphate) by esterifying an acyl-group to the sn-2 position of the glycerol backbone. PA is then transferred to the inner mitochondrial membrane to continue cardiolipin synthesis. Fourth, magnesium-dependent phosphatidate cytidylyltransferase catalyzes the conversion of PA into CDP-diacylglycerol. Fifth, CDP-diacylglycerol--glycerol-3-phosphate 3-phosphatidyltransferase synthesizes phosphatidylglycerophosphate (PGP). Sixth, phosphatidylglycerophosphatase and protein-tyrosine phosphatase dephosphorylates PGP to form phosphatidylglycerol (PG). Last, cardiolipin synthase catalyzes the synthesis of cardiolipin by transferring a phosphatidyl group from a second CDP-diacylglycerol to PG. It requires a divalent metal cation cofactor.